1089544.3 (emmamglass/ProbioticsAndWomensHealth): fatty acid beta-oxidation II (peroxisome)
Organism: Amycolatopsis benzoatilytica AK 16/65
3 reactions and 27 genes.
The model file names no subsystems; reactions are grouped by the subsystem or pathway that their identifiers have in BiGG, VMH, KEGG or MetaCyc, so a group may be only a fragment of its pathway.
Identifiers like amyc:CU254_32115 are KEGG genes, often of other species, which seem to stand in for this genome's matching genes.

reaction | equation | compartment | EC | gene rule | PMID
Acyl-Coa Oxidase | O2 + Myristoyl-CoA -> H2O2 + (2E)-Tetradecenoyl-CoA | cytosol | 1.3.3.6 | amyc:CU254_32115 or hpse:HPF_12830 or rpc:RPC_2197 or boz:DBV39_08730 or rop:ROP_17800 or cdo:CDOO_09020 or amyc:CU254_34635 or amyc:CU254_10200 or amyc:CU254_32935 or rca:Rcas_1889 or rpa:RPA4798 or amyc:CU254_06175 or amyc:CU254_13045 or rha:RHA1_ro10306 or tbh:Tbon_09115 or rpa:RPA1710 or rpa:RPA1709 or fre:Franean1_4497 or amyc:CU254_12025 or sacg:FDZ84_29835 | -
Acyl-Coa Oxidase | Palmitoyl-CoA + O2 -> (2E)-Hexadecenoyl-CoA + H2O2 | cytosol | 1.3.3.6 | amyc:CU254_32115 or hpse:HPF_12830 or rpc:RPC_2197 or boz:DBV39_08730 or rop:ROP_17800 or cdo:CDOO_09020 or amyc:CU254_34635 or amyc:CU254_10200 or amyc:CU254_32935 or rca:Rcas_1889 or rpa:RPA4798 or amyc:CU254_06175 or amyc:CU254_13045 or rha:RHA1_ro10306 or tbh:Tbon_09115 or rpa:RPA1710 or rpa:RPA1709 or fre:Franean1_4497 or amyc:CU254_12025 or sacg:FDZ84_29835 | -
Acyl-Coa Oxidase | Hexanoyl-CoA + O2 -> (2E)-Hexenoyl-CoA + H2O2 | cytosol | 1.3.3.6 | amyc:CU254_32115 or hpse:HPF_12830 or rpc:RPC_2197 or boz:DBV39_08730 or rop:ROP_17800 or cdo:CDOO_09020 or amyc:CU254_34635 or gtn:GTNG_3338 or amyc:CU254_10200 or ptb:DER53_04220 or cthm:CFE_1422 or amyc:CU254_32935 or fnu:FN1424 or rca:Rcas_1889 or rpa:RPA4798 or amyc:CU254_06175 or sje:AAV35_002160 or mee:DA075_08225 or amyc:CU254_13045 or rha:RHA1_ro10306 or tbh:Tbon_09115 or rpa:RPA1710 or rpa:RPA1709 or hli:HLI_14295 or fre:Franean1_4497 or amyc:CU254_12025 or sacg:FDZ84_29835 | -

Genes: amyc:CU254_32115, hpse:HPF_12830, rpc:RPC_2197, boz:DBV39_08730, rop:ROP_17800, cdo:CDOO_09020, amyc:CU254_34635, amyc:CU254_10200, amyc:CU254_32935, rca:Rcas_1889, rpa:RPA4798, amyc:CU254_06175, amyc:CU254_13045, rha:RHA1_ro10306, tbh:Tbon_09115, rpa:RPA1710, rpa:RPA1709, fre:Franean1_4497, amyc:CU254_12025, sacg:FDZ84_29835, gtn:GTNG_3338, ptb:DER53_04220, cthm:CFE_1422, fnu:FN1424, sje:AAV35_002160, mee:DA075_08225, hli:HLI_14295